One subsystem of AGORA2 Salmonella enterica subsp enterica serovar Agona str 66 F 99, a genome-scale metabolic model of Salmonella enterica subsp enterica serovar Agona str 66 F 99, version 2.01: 3 reactions and 2 genes.

1. 3-Hydroxy-OPC4-CoA :NAD+ Oxidoreductase
   3-Hydroxy-OPC4-CoA + NAD+ ⇌ 3-Oxo-OPC4-CoA + H+ + NADH  (cytosol)
   Genes: SA66_RS22050 or SA66_RS06875

2. 3-Hydroxy-OPC6-CoA:NAD+ Oxidoreductase
   3-Hydroxy-OPC6-CoA + NAD+ ⇌ 3-Oxo-OPC6-CoA + H+ + NADH  (cytosol)
   Genes: SA66_RS06875 or SA66_RS22050

3. 3-Hydroxy-OPC8-CoA:NAD+ Oxidoreductase
   3-Hydroxy-OPC8-CoA + NAD+ ⇌ 3-Oxo-OPC8-CoA + H+ + NADH  (cytosol)
   Genes: SA66_RS22050 or SA66_RS06875

Genes: SA66_RS22050, SA66_RS06875

Subsystem: Fatty acid biosynthesis